One subsystem of KBase model GCF_000092565.1, a genome-scale metabolic model of Leptospira interrogans serovar Lai str. 56601: 39 reactions and 19 genes.
The model file names no subsystems; reactions are grouped by the subsystem or pathway that their identifiers have in BiGG, VMH, KEGG or MetaCyc, so a group may be only a fragment of its pathway.

- H2O [cytosol] + ATP [cytosol] + Pb [cytosol] -> ADP [cytosol] + Phosphate [cytosol] + H+ [cytosol] + Pb [extracellular space]. Lead (Pb+2) ABC transporter, encoded by LA_0594.
- H2O [cytosol] + ATP [cytosol] + L-alanylglycine [extracellular space] -> ADP [cytosol] + Phosphate [cytosol] + H+ [cytosol] + L-alanylglycine [cytosol]. oligopeptide-transporting ATPase (EC 3.6.3.23, 3.A.1.5.-), encoded by LA_3693 or LA_3084.
- H2O [cytosol] + ATP [cytosol] + ala-L-Thr-L [extracellular space] -> ADP [cytosol] + Phosphate [cytosol] + H+ [cytosol] + ala-L-Thr-L [cytosol]. Dipeptide transport via ABC system (ala-thr) (EC 3.A.1.5.-), encoded by LA_3693 or LA_3084.
- PPi [cytosol] + H+ [cytosol] -> PPi [extracellular space] + H+ [extracellular space]. phosphate ABC transporter permease protein, encoded by LA_2554.
- H2O [cytosol] + ATP [cytosol] + ala-L-glu-L [extracellular space] -> ADP [cytosol] + Phosphate [cytosol] + H+ [cytosol] + ala-L-glu-L [cytosol]. Dipeptide transport via ABC system (ala-glu) (EC 3.A.1.5.-), encoded by LA_3693 or LA_3084.
- Phosphoenolpyruvate [cytosol] + Salicin [extracellular space] <-> Pyruvate [cytosol] + Salicin-6P [cytosol]. salicin transport via PEP:Pyr PTS, encoded by LA_2307.
- H+ [extracellular space] + Glycerol-3-phosphate [extracellular space] <-> H+ [cytosol] + Glycerol-3-phosphate [cytosol]. glycerol-3-phosphate transport in via proton symport, encoded by LA_4041.
- H2O [cytosol] + ATP [cytosol] + Cys-Gly [extracellular space] -> ADP [cytosol] + Phosphate [cytosol] + H+ [cytosol] + Cys-Gly [cytosol]. oligopeptide-transporting ATPase (EC 3.6.3.23, 3.A.1.5.-), encoded by LA_3693 or LA_3084.
- NH3 [extracellular space] <-> NH3 [cytosol]. Ammonia transport via diffusion, encoded by LA_3622 and LA_3806.
- H2O [cytosol] + ATP [cytosol] + Gly-Met [extracellular space] -> ADP [cytosol] + Phosphate [cytosol] + H+ [cytosol] + Gly-Met [cytosol]. oligopeptide-transporting ATPase (EC 3.6.3.23, 3.A.1.5.-), encoded by LA_3693 or LA_3084.
- 0.5 O2 [cytosol] + 2.5 H+ [cytosol] + Ubiquinol-8 [cytosol] -> H2O [cytosol] + 2.5 H+ [extracellular space] + Ubiquinone-8 [cytosol]. cytochrome oxidase bo3 (ubiquinol-8: 2.5 protons), encoded by LA_1898.
- H2O [cytosol] + ATP [cytosol] + ala-L-asp-L [extracellular space] -> ADP [cytosol] + Phosphate [cytosol] + H+ [cytosol] + ala-L-asp-L [cytosol]. oligopeptide-transporting ATPase (EC 3.6.3.23, 3.A.1.5.-), encoded by LA_3693 or LA_3084.
- H2O [cytosol] + ATP [cytosol] + Gly-Phe [extracellular space] -> ADP [cytosol] + Phosphate [cytosol] + H+ [cytosol] + Gly-Phe [cytosol]. Gly-Phe ABC transporters (EC 3.A.1.5.-), encoded by LA_3693 or LA_3084.
- H2O [cytosol] + ATP [cytosol] + Gly-Cys [extracellular space] -> ADP [cytosol] + Phosphate [cytosol] + H+ [cytosol] + Gly-Cys [cytosol]. Gly-Cys ABC transporters (EC 3.A.1.5.-), encoded by LA_3693 or LA_3084.
- H2O [cytosol] + ATP [cytosol] + Gly-Gln [extracellular space] -> ADP [cytosol] + Phosphate [cytosol] + H+ [cytosol] + Gly-Gln [cytosol]. oligopeptide-transporting ATPase (EC 3.6.3.23, 3.A.1.5.-), encoded by LA_3693 or LA_3084.
- Phosphate [extracellular space] + H+ [extracellular space] <-> Phosphate [cytosol] + H+ [cytosol]. Inorganic phosphate transporter (EC 2.A.20.-.-), encoded by LA_2554.
- Zn2+ [cytosol] + H+ [extracellular space] + K+ [extracellular space] <-> Zn2+ [extracellular space] + H+ [cytosol] + K+ [cytosol]. ZN2t4, encoded by LA_4013 and LA_2214.
- H2O [cytosol] + ATP [cytosol] + Gly-Tyr [extracellular space] -> ADP [cytosol] + Phosphate [cytosol] + H+ [cytosol] + Gly-Tyr [cytosol]. Gly-Try ABC transporters (EC 3.A.1.5.-), encoded by LA_3693 or LA_3084.
- H+ [cytosol] + Na+ [extracellular space] <-> H+ [extracellular space] + Na+ [cytosol]. Proton sodium antiport, encoded by LA_1491 and LA_1492.
- Co2+ [cytosol] <-> Co2+ [extracellular space]. cobalt transport in/out via permease (no H+), encoded by LA_2793.
- Cl- [cytosol] <-> Cl- [extracellular space]. chlorideion transport out via diffusion, encoded by LA_4210 and LA_2934.
- H2O [cytosol] + ATP [cytosol] + Ala-Leu [extracellular space] -> ADP [cytosol] + Phosphate [cytosol] + H+ [cytosol] + Ala-Leu [cytosol]. oligopeptide-transporting ATPase (EC 3.6.3.23, 3.A.1.5.-), encoded by LA_3693 or LA_3084.
- H+ [extracellular space] + K+ [extracellular space] + Cd2+ [cytosol] <-> H+ [cytosol] + K+ [cytosol] + Cd2+ [extracellular space]. cadminum transport out via antiport, encoded by LA_4013 and LA_2214.
- H2O [cytosol] + ATP [cytosol] + gly-asp-L [extracellular space] -> ADP [cytosol] + Phosphate [cytosol] + H+ [cytosol] + gly-asp-L [cytosol]. oligopeptide-transporting ATPase (EC 3.6.3.23), encoded by LA_3693 or LA_3084.
- H2O [cytosol] + ATP [cytosol] + gly-pro-L [extracellular space] -> ADP [cytosol] + Phosphate [cytosol] + H+ [cytosol] + gly-pro-L [cytosol]. Dipeptide transport via ABC system (gly-pro-L) (EC 3.A.1.5.-), encoded by LA_3693 or LA_3084.
- 0.5 O2 [cytosol] + 6 H+ [cytosol] + 2 Cytochrome c2+ [cytosol] <-> H2O [cytosol] + 4 H+ [extracellular space] + 2 Cytochrome c3+ [cytosol]. cytochrome-c oxidase (H+/e- = 2) (EC 1.9.3.1), encoded by LA_0244 and LA_0242 and LA_0243.
- H2O [cytosol] + ATP [cytosol] + Gly-Leu [extracellular space] -> ADP [cytosol] + Phosphate [cytosol] + H+ [cytosol] + Gly-Leu [cytosol]. Gly-Leu ABC transporters (EC 3.A.1.5.-), encoded by LA_3693 or LA_3084.
- O2 [extracellular space] <-> O2 [cytosol]. O2 transport via diffusion, no gene assigned.
- H2O [cytosol] + ATP [cytosol] + gly-glu-L [extracellular space] -> ADP [cytosol] + Phosphate [cytosol] + H+ [cytosol] + gly-glu-L [cytosol]. Dipeptide transport via ABC system (gly-glu), encoded by LA_3693 or LA_3084.
- H2O [cytosol] + ATP [cytosol] + Ala-Gln [extracellular space] -> ADP [cytosol] + Phosphate [cytosol] + H+ [cytosol] + Ala-Gln [cytosol]. oligopeptide-transporting ATPase (EC 3.6.3.23, 3.A.1.5.-), encoded by LA_3693 or LA_3084.
- H2O [cytosol] + ATP [cytosol] + met-L-ala-L [extracellular space] -> ADP [cytosol] + Phosphate [cytosol] + H+ [cytosol] + met-L-ala-L [cytosol]. Dipeptide transport via ABC system (met-ala) (EC 3.A.1.5.-), encoded by LA_3693 or LA_3084.
- H2O [cytosol] + ATP [cytosol] + gly-asn-L [extracellular space] -> ADP [cytosol] + Phosphate [cytosol] + H+ [cytosol] + gly-asn-L [cytosol]. Dipeptide transport via ABC system (gly-asn) (EC 3.A.1.5.-), encoded by LA_3693 or LA_3084.
- H2O [cytosol] + ATP [cytosol] + Ala-His [extracellular space] -> ADP [cytosol] + Phosphate [cytosol] + H+ [cytosol] + Ala-His [cytosol]. oligopeptide-transporting ATPase (EC 3.6.3.23, 3.A.1.5.-), encoded by LA_3693 or LA_3084.
- CO2 [extracellular space] <-> CO2 [cytosol]. CO2 transporter via diffusion, no gene assigned.
- 4-Hydroxy-benzylalcohol [cytosol] -> 4-Hydroxy-benzylalcohol [extracellular space]. transport of 4-hydroxybenzyl alcohol [extraorganism-cytosol](passive), no gene assigned.
- H2O [cytosol] + ATP [cytosol] + Cu2+ [extracellular space] -> ADP [cytosol] + Phosphate [cytosol] + Cu2+ [cytosol] + H+ [cytosol]. Copper transport via ABC system, encoded by LA_0594.
- H2O [cytosol] + ATP [cytosol] + Cu2+ [cytosol] -> ADP [cytosol] + Phosphate [cytosol] + Cu2+ [extracellular space] + H+ [cytosol]. Copper-transporting ATPase (EC 3.6.3.-, 3.6.3.4, 3.A.3.-.-), encoded by LA_0594.
- H2O [cytosol] + ATP [cytosol] + Mg [extracellular space] -> ADP [cytosol] + Phosphate [cytosol] + H+ [cytosol] + Mg [cytosol]. Mg2+-importing ATPase (EC 3.6.3.2, 7.2.2.m), no gene assigned.
- Mg [cytosol] <-> Mg [extracellular space]. magnesium transport in/out via permease (no H+) (EC 1.A.35.-.-), encoded by LA_2793.

Genes: LA_0594, LA_3693, LA_3084, LA_2554, LA_2307, LA_4041, LA_3622, LA_3806, LA_1898, LA_4013, LA_2214, LA_1491, LA_1492, LA_2793, LA_4210, LA_2934, LA_0244, LA_0242, LA_0243

Subsystem: Transport